Urea cycle in Streptococcus pneumoniae 4027 06
Subsystem of AGORA2 Streptococcus pneumoniae 4027 06, a genome-scale metabolic model of Streptococcus pneumoniae 4027 06, version 2.01. It holds 4 reactions and 2 genes.

1. L-Glutamate 5-Semialdehyde Dehydratase (Spontaneous) (G5SADs)
   L-Glutamate 5-semialdehyde => 1-Pyrroline-5-carboxylate + Water + proton  (cytosol)

2. ornithine carbamoyltransferase (OCBT), EC 2.1.3.3
   Carbamoyl phosphate + Ornithine <=> L-citrulline + proton + hydrogenphosphate  (cytosol)
   Genes: 760864.3.2077_21.peg

3. Ornithine Decarboxylase (ORNDC), EC 4.1.1.17
   proton + Ornithine => Carbon dioxide + Putrescine  (cytosol)

4. Spermidine Synthase (SPMS), EC 2.5.1.16
   S-Adenosylmethioninamine + Putrescine => 5-Methylthioadenosine + proton + Spermidine  (cytosol)
   Genes: SPAR123_RS07530

Genes: 760864.3.2077_21.peg, SPAR123_RS07530